# Starch and sucrose metabolism - Bacillus anthracis SVA11
KEGG pathway bans00500
Organism: Bacillus anthracis SVA11 (Prokaryotes > Bacteria > Bacilli > Bacillus)
Genes are placed on KEGG's reference pathway by orthology. The organism may not use every step.
Class: Metabolism > Carbohydrate metabolism

Glycogen biosynthesis, glucose-1P => glycogen/starch (module M00854, complete in this genome)
(1) D-Glucose 1-phosphate => UDP-glucose. UTP + D-Glucose 1-phosphate <=> Diphosphate + UDP-glucose (R00289, EC 2.7.7.9). Catalysed by UTP--glucose-1-phosphate uridylyltransferase: BAPAT_4942, BAPAT_pXO10123.
(2) UDP-glucose => Amylose. Reaction R00292. No gene is listed for this step.
(3) From the substrate of step 1: D-Glucose 1-phosphate => ADP-glucose. ATP + D-Glucose 1-phosphate <=> Diphosphate + ADP-glucose (R00948, EC 2.7.7.27). Catalysed by glucose-1-phosphate adenylyltransferase: BAPAT_4912, BAPAT_4913.
(4) ADP-glucose => Amylose. ADP-glucose + Amylose <=> ADP + Amylose (R02421, EC 2.4.1.21). Catalysed by starch synthase: BAPAT_4911.
(5) Amylose <=> Starch (R02110, EC 2.4.1.18). Catalysed by 1,4-alpha-glucan branching enzyme: BAPAT_4914.

Glycogen degradation, glycogen => glucose-6P (module M00855, partly present)
(1) Starch => D-Glucose 1-phosphate. Starch + Orthophosphate <=> Amylose + D-Glucose 1-phosphate (R02111, EC 2.4.1.1). Catalysed by glycogen phosphorylase: BAPAT_4910; pullulanase: BAPAT_2621, BAPAT_4749.
(2) D-Glucose 1-phosphate <=> D-Glucose 6-phosphate (R08639, EC 5.4.2.2). Catalysed by phosphoglucomutase: BAPAT_4943.

Further reactions
  D-Glucose => D-Glucose 6-phosphate. ATP + D-Glucose <=> ADP + D-Glucose 6-phosphate (R00299, EC 2.7.1.2). Catalysed by glucokinase: BAPAT_4305.
  D-Glucose 6-phosphate <=> D-Fructose 6-phosphate (R00771, EC 5.3.1.9). Catalysed by glucose-6-phosphate isomerase: BAPAT_4920.
  alpha,alpha'-Trehalose 6-phosphate => D-Glucose + D-Glucose 6-phosphate. H2O + alpha,alpha'-Trehalose 6-phosphate <=> D-Glucose + D-Glucose 6-phosphate (R00837, EC 3.2.1.93). Catalysed by trehalose-6-phosphate hydrolase: BAPAT_0609.
  alpha,alpha-Trehalose => alpha,alpha'-Trehalose 6-phosphate. alpha,alpha-Trehalose + Protein N(pi)-phospho-L-histidine <=> alpha,alpha'-Trehalose 6-phosphate + Protein histidine (R02780, EC 2.7.1.201). Catalysed by sugar PTS system EIIA component: BAPAT_5334; trehalose PTS system EIIBC or EIIBCA component: BAPAT_0608.
  Cellobiose => 6-Phospho-beta-D-glucosyl-(1,4)-D-glucose. Protein N(pi)-phospho-L-histidine + Cellobiose <=> Protein histidine + 6-Phospho-beta-D-glucosyl-(1,4)-D-glucose (R11172, EC 2.7.1.205). Catalysed by cellobiose PTS system EIIA component: BAPAT_0760, BAPAT_5219, BAPAT_5224; cellobiose PTS system EIIB component: BAPAT_0761, BAPAT_2354, BAPAT_5221, BAPAT_5226; cellobiose PTS system EIIC component: BAPAT_0762, BAPAT_2355, BAPAT_5220, BAPAT_5225.
  6-Phospho-beta-D-glucosyl-(1,4)-D-glucose => D-Glucose 6-phosphate + D-Glucose. 6-Phospho-beta-D-glucosyl-(1,4)-D-glucose + H2O <=> D-Glucose + D-Glucose 6-phosphate (R00839, EC 3.2.1.86). Catalysed by 6-phospho-beta-glucosidase: BAPAT_5218.
  Starch <=> Dextrin + Maltose (R02112, EC 3.2.1.133). Catalysed by cyclomaltodextrinase / maltogenic alpha-amylase / neopullulanase: BAPAT_4057.
  Maltose => D-Glucose. Maltose + H2O <=> 2 D-Glucose (R00028, EC 3.2.1.20). Catalysed by alpha-glucosidase: BAPAT_0350.
  Maltose => Maltose 6'-phosphate. Protein N(pi)-phospho-L-histidine + Maltose <=> Protein histidine + Maltose 6'-phosphate (R04111, EC 2.7.1.208). Catalysed by sugar PTS system EIIA component: BAPAT_5334; maltose PTS system EIICB or EIICBA component: BAPAT_0351.
  Maltose 6'-phosphate => Maltose. Maltose 6'-phosphate + H2O <=> Maltose + Orthophosphate (R10486, EC 3.1.3.90). Catalysed by maltose 6'-phosphate phosphatase: BAPAT_0352.
  Dextrin => D-Glucose. Dextrin + H2O <=> D-Glucose + Dextrin (R01791, EC 3.2.1.10). Catalysed by oligo-1,6-glucosidase: BAPAT_4058.
  Cyclomaltodextrin => Maltodextrin. Cyclomaltodextrin + H2O <=> Maltodextrin (R03122, EC 3.2.1.54). Catalysed by cyclomaltodextrinase / maltogenic alpha-amylase / neopullulanase: BAPAT_4057.
  Maltodextrin => Maltose. Maltodextrin + H2O <=> Maltose (R11262, EC 3.2.1.133). Catalysed by cyclomaltodextrinase / maltogenic alpha-amylase / neopullulanase: BAPAT_4057.
  Sucrose => D-Glucose + D-Fructose. Sucrose + H2O <=> D-Fructose + D-Glucose (R00801, EC 3.2.1.10, 3.2.1.20, 3.2.1.26). Catalysed by oligo-1,6-glucosidase: BAPAT_4058; alpha-glucosidase: BAPAT_0350; beta-fructofuranosidase: BAPAT_0725.
  D-Fructose => D-Fructose 6-phosphate. ATP + D-Fructose <=> ADP + D-Fructose 6-phosphate (R00760, EC 2.7.1.4). Catalysed by fructokinase: BAPAT_0724.
  Sucrose => Sucrose 6-phosphate. Sucrose + Protein N(pi)-phospho-L-histidine <=> Sucrose 6-phosphate + Protein histidine (R00811, EC 2.7.1.211). Catalysed by sucrose PTS system EIIBCA or EIIBC component: BAPAT_0726, BAPAT_0793.
  Sucrose 6-phosphate => D-Fructose + D-Glucose 6-phosphate. Sucrose 6-phosphate + H2O <=> D-Fructose + D-Glucose 6-phosphate (R03921, EC 3.2.1.26). Catalysed by beta-fructofuranosidase: BAPAT_0725.
  Isomaltose => D-Glucose. Isomaltose + H2O <=> alpha-D-Glucose + D-Glucose (R01718, EC 3.2.1.10). Catalysed by oligo-1,6-glucosidase: BAPAT_4058.

Modules complete in this genome
  Glycogen biosynthesis, glucose-1P => glycogen/starch (M00854)
